Pathway: O-Antigen nucleotide sugar biosynthesis - Synechococcus sp. LA31
KEGG pathway synl00541
Organism: Synechococcus sp. LA31 (Prokaryotes > Bacteria > Cyanobacteriota > Synechococcus)
Genes are placed on KEGG's reference pathway by orthology. The organism may not use every step.
Only part of this genome's gene assignments is listed here.
Class: Metabolism > Glycan biosynthesis and metabolism

dTDP-L-Rha biosynthesis, Glc-1P => dTDP-L-Rha (module M00793, complete in this genome)
1) D-Glucose 1-phosphate => dTDP-glucose. dTTP + D-Glucose 1-phosphate <=> Diphosphate + dTDP-glucose (R02328, EC 2.7.7.24). Catalysed by glucose-1-phosphate thymidylyltransferase: rfbA (KJJ24_11535).
2) dTDP-glucose => dTDP-4-oxo-6-deoxy-D-glucose. dTDP-glucose <=> dTDP-4-oxo-6-deoxy-D-glucose + H2O (R06513, EC 4.2.1.46). Catalysed by dTDP-glucose 4,6-dehydratase: rfbB (KJJ24_11470).
3) dTDP-4-oxo-6-deoxy-D-glucose <=> dTDP-4-dehydro-beta-L-rhamnose (R06514, EC 5.1.3.13). Catalysed by dTDP-4-dehydrorhamnose 3,5-epimerase: rfbC (KJJ24_11530).
4) dTDP-4-dehydro-beta-L-rhamnose => dTDP-L-rhamnose. dTDP-L-rhamnose + NADP+ <=> dTDP-4-dehydro-beta-L-rhamnose + NADPH + H+ (R02777, EC 1.1.1.133). Catalysed by dTDP-4-dehydrorhamnose reductase: rfbD (KJJ24_11525).

GDP-L-Fuc biosynthesis, GDP-Man => GDP-L-Fuc (module M01016, complete in this genome)
1) GDP-mannose => GDP-4-dehydro-6-deoxy-D-mannose. GDP-mannose <=> GDP-4-dehydro-6-deoxy-D-mannose + H2O (R00888, EC 4.2.1.47). Catalysed by GDPmannose 4,6-dehydratase: KJJ24_06450.
2) GDP-4-dehydro-6-deoxy-D-mannose => GDP-L-fucose. GDP-L-fucose + NADP+ <=> GDP-4-dehydro-6-deoxy-D-mannose + NADPH + H+ (R05692, EC 1.1.1.271). Catalysed by GDP-L-fucose synthase: KJJ24_06410.

Further reactions
* UDP-glucose => UDP-glucuronate. UDP-glucose + H2O + 2 NAD+ <=> UDP-glucuronate + 2 NADH + 2 H+ (R00286, EC 1.1.1.22). Catalysed by UDPglucose 6-dehydrogenase: KJJ24_10695.
* UDP-N-acetyl-alpha-D-glucosamine <=> UDP-N-acetyl-D-mannosamine (R00420, EC 5.1.3.14). Catalysed by UDP-N-acetylglucosamine 2-epimerase (non-hydrolysing): wecB (KJJ24_07540).
* D-Mannose 1-phosphate <=> GDP-mannose. GTP + D-Mannose 1-phosphate <=> Diphosphate + GDP-mannose (R00885, EC 2.7.7.13). Catalysed by mannose-1-phosphate guanylyltransferase: KJJ24_13300; mannose-1-phosphate guanylyltransferase / mannose-6-phosphate isomerase: KJJ24_11000.
* N-Acetyl-alpha-D-glucosamine 1-phosphate => UDP-N-acetyl-alpha-D-glucosamine. UTP + N-Acetyl-alpha-D-glucosamine 1-phosphate <=> Diphosphate + UDP-N-acetyl-alpha-D-glucosamine (R00416, EC 2.7.7.23). Catalysed by bifunctional UDP-N-acetylglucosamine pyrophosphorylase / glucosamine-1-phosphate N-acetyltransferase: glmU (KJJ24_03400).

Modules complete in this genome
* dTDP-L-Rha biosynthesis, Glc-1P => dTDP-L-Rha (M00793)
* GDP-L-Fuc biosynthesis, GDP-Man => GDP-L-Fuc (M01016)
